Redox Metabolism in an organism or community that the file does not name
Subsystem of SRR9222456.asm1 (Gibbons-Lab/2021_microbiome_course_data), a genome-scale metabolic model of an organism or community that the file does not name. It holds 4 reactions and 4 genes.
The model file names no subsystems; reactions are grouped by the subsystem or pathway that their identifiers have in BiGG, VMH, KEGG or MetaCyc, so a group may be only a fragment of its pathway.

1. Aldehyde dehydrogenase  formaldehyde  NAD, EC 1.2.1.46
   Formaldehyde + H2O + NAD+ → Formate + 2 H+ + NADH  (cytosol)
   Genes: k79_19_101

2. Nitronate Monooxygenase
   Ethanolamine + Reduced FMN + O2 → Acetaldehyde + FMN C17H19N4O9P + Nitrite + 6 H+  (cytosol)
   Genes: k79_128_121

3. CMCBTFL
   Carboxymycobactin T (R=8 carbon, final carbon is carboxyl group) [cytosol] + Iron (Fe3+) [extracellular space] → Iron(III) chelated carboxymycobactin T (R=8 carbon, final carbon is carboxyl group) [cytosol]
   Genes: k79_82_15 and k79_97_10

4. CMCBTFU
   Iron(III) chelated carboxymycobactin T (R=8 carbon, final carbon is carboxyl group) → Carboxymycobactin T (R=8 carbon, final carbon is carboxyl group) + Iron (Fe3+) + H+  (cytosol)
   Genes: k79_82_15 and k79_97_10

Genes: k79_19_101, k79_82_15, k79_97_10, k79_128_121